Aliivibrio_sp_A21_bc65_testmultiplegenomes (TheMEMOLab/SalmonMicrobialGenomeAtlas_SMGA): Biotin metabolism
Organism: an organism or community that the file does not name
7 reactions and 6 genes.
The model file names no subsystems; reactions are grouped by the subsystem or pathway that their identifiers have in BiGG, VMH, KEGG or MetaCyc, so a group may be only a fragment of its pathway.

1. 6 Carboxyhexanoyl CoA L alanine C carboxyhexanoyltransferase decarboxylating, EC 2.3.1.47
   H+ + L-Alanine + Pimeloyl-CoA => CO2 + CoA + 8-Amino-7-oxononanoate  (cytosol)
   Genes: Aliivibrio_sp._A21_bc65__testmultiplegenomes.RAST.CDS.3392

2. S Adenosyl L methionine 8 amino 7 oxononanoate aminotransferase, EC 2.6.1.62
   S-Adenosyl-L-methionine + 8-Amino-7-oxononanoate <=> S-Adenosyl-4-methylthio-2-oxobutanoate + 7,8-Diaminononanoate  (cytosol)
   Genes: Aliivibrio_sp._A21_bc65__testmultiplegenomes.RAST.CDS.3394

3. 7 8 Diaminononanoate carbon dioxide cyclo ligase, EC 6.3.3.3
   ATP + CO2 + 7,8-Diaminononanoate => 3 H+ + ADP + Phosphate + Dethiobiotin  (cytosol)
   Genes: Aliivibrio_sp._A21_bc65__testmultiplegenomes.RAST.CDS.3390

4. Biotin sulfoxide reductase
   H+ + NADPH + D-biotin d-sulfoxide => H2O + NADP+ + Biotin  (cytosol)
   Genes: Aliivibrio_sp._A21_bc65__testmultiplegenomes.RAST.CDS.3962 or Aliivibrio_sp._A21_bc65__testmultiplegenomes.RAST.CDS.3962

5. biotin CoA ligase AMP forming, EC 6.2.1.11, 6.3.4.10, 6.3.4.11
   ATP + Biotin => Diphosphate + Biotinyl 5 AMP  (cytosol)
   Genes: Aliivibrio_sp._A21_bc65__testmultiplegenomes.RAST.CDS.2391

6. Biotinyl 5 AMP apo carboxylase ligase AMP forming, EC 6.3.4.10, 6.3.4.11, 6.3.4.15
   Biotinyl 5 AMP + Apocarboxylase (Lys residue) <=> H+ + AMP + Holocarboxylase (biotin covalent bound to Lys residue of apoC)  (cytosol)
   Genes: Aliivibrio_sp._A21_bc65__testmultiplegenomes.RAST.CDS.2391

7. pimelyl acyl carrier protein methyl ester hydrolase, EC 3.1.1.85
   H2O + O-[S-(6-methoxycarbonylhexanoyl)pantetheine-4'-phosphoryl]-L-serine(1-) residue <=> Methanol + 7-Hydroxy-7-oxoheptanoyl-[acyl-carrier protein]  (cytosol)
   Genes: Aliivibrio_sp._A21_bc65__testmultiplegenomes.RAST.CDS.2115